One subsystem of Path2Models BMID000000140234, a genome-scale metabolic model of Variovorax paradoxus (strain S110): 4 reactions and 19 genes.
The model assigns no subsystems; reactions are grouped by the KEGG pathway of their KEGG reaction, so a group may be only a fragment of its pathway. Arrows are two-way because the pipeline did not curate directions.

reaction | equation | compartment | EC | gene rule | PMID
(R)-3-Hydroxybutanoate:NAD+ oxidoreductase | (R)-3-hydroxybutanoate + NAD(+) <=> H(+) + NADH(2-) + acetoacetate | intracellular | 1.1.1.30 | Vapar_2220 or Vapar_2585 | -
(S)-3-hydroxy-3-methylglutaryl-CoA acetoacetate-lyase (acetyl-CoA-forming) | acetoacetate + acetyl-CoA(4-) <=> (3S)-3-hydroxy-3-methylglutaryl-CoA(5-) | intracellular | 4.1.3.4 | Vapar_0455 or Vapar_1756 or Vapar_2773 or Vapar_3267 or Vapar_4710 | -
succinyl-CoA:acetoacetate CoA-transferase | acetoacetate + succinyl-CoA(5-) <=> acetoacetyl-CoA(4-) + succinate(2-) | intracellular | 2.8.3.5 | Vapar_3261 or Vapar_3262 | -
Acetyl-CoA:acetyl-CoA C-acetyltransferase | CoA + acetoacetyl-CoA(4-) <=> 2 acetyl-CoA(4-) | intracellular | 2.3.1.16, 2.3.1.9 | Vapar_0445 or Vapar_0843 or Vapar_1841 or Vapar_2023 or Vapar_2923 or Vapar_4732 or Vapar_5341 or Vapar_5357 or Vapar_5670 or Vapar_5873 | -

Genes: Vapar_0445, Vapar_0843, Vapar_1841, Vapar_2023, Vapar_2923, Vapar_4732, Vapar_5341, Vapar_5357, Vapar_5670, Vapar_5873, Vapar_0455, Vapar_1756, Vapar_2773, Vapar_3267, Vapar_4710, Vapar_2220, Vapar_2585, Vapar_3261, Vapar_3262

Subsystem: Synthesis and degradation of ketone bodies